A KEGG organism pathway
Organism: Acinetobacter baumannii ATCC 17978 (Prokaryotes > Bacteria > other Gammaproteobacteria > Acinetobacter)
Genes are placed on KEGG's reference pathway by orthology. The organism may not use every step.

Reaction sequence 1 (genes listed for only part of it)
1) Triacylglycerol => 1,2-Diacyl-sn-glycerol. Triacylglycerol + H2O <=> 1,2-Diacyl-sn-glycerol + Fatty acid (R02250, EC 3.1.1.3). Catalysed by triacylglycerol lipase: A1S_3160.
2) 1,2-Diacyl-sn-glycerol => 1-Acylglycerol. 1,2-Diacyl-sn-glycerol + H2O <=> 1-Acylglycerol + Fatty acid (R02687, EC 3.1.1.3). Catalysed by triacylglycerol lipase: A1S_3160.
3) 1-Acylglycerol => Glycerol. Reaction R01351. No gene is listed for this step.

Further reactions
- sn-Glycerol 3-phosphate => 1-Acyl-sn-glycerol 3-phosphate. sn-Glycerol 3-phosphate + Acyl-CoA <=> 1-Acyl-sn-glycerol 3-phosphate + CoA (R00851, EC 2.3.1.15). Catalysed by glycerol-3-phosphate O-acyltransferase: A1S_3091.
- 1,2-Diacyl-sn-glycerol => Triacylglycerol. Triacylglycerol + CoA <=> 1,2-Diacyl-sn-glycerol + Acyl-CoA (R02251, EC 2.3.1.20). Catalysed by wax synthase / diacylglycerol O-acyltransferase: A1S_2776.
- Glycerol => sn-Glycerol 3-phosphate. ATP + Glycerol <=> ADP + sn-Glycerol 3-phosphate (R00847, EC 2.7.1.30). Catalysed by glycerol kinase: A1S_2670.
- 1,2-Diacyl-sn-glycerol => Phosphatidate. ATP + 1,2-Diacyl-sn-glycerol <=> ADP + Phosphatidate (R02240, EC 2.7.1.107). Catalysed by diacylglycerol kinase (ATP): A1S_2663.
- D-Glycerate => 2-Phospho-D-glycerate. D-Glycerate + ATP <=> 2-Phospho-D-glycerate + ADP (R08572, EC 2.7.1.165). Catalysed by glycerate 2-kinase: A1S_2641.
- Glycerol <=> D-Glyceraldehyde. Glycerol + NADP+ <=> D-Glyceraldehyde + NADPH + H+ (R01041, EC 1.1.1.2). Catalysed by alcohol dehydrogenase (NADP+): A1S_1788.

The pathway described above: Glycerolipid metabolism - Acinetobacter baumannii ATCC 17978
KEGG pathway acb00561
Class: Metabolism > Lipid metabolism
